One subsystem of AGORA2 Escherichia coli P0305260 8, a genome-scale metabolic model of Escherichia coli P0305260 8, version 2.01: 1138 reactions (part 3 of 6).

reaction | equation | compartment | EC | gene rule | PMID
Glucuronate transport in via proton symport cerivastatin-M1-glucuronide, periplasmatic | cerivastatin-M1-glucuronide [periplasm] + proton [periplasm] → cerivastatin-M1-glucuronide [cytosol] + proton [cytosol] | several | - | - | -
cerivastatin-M23-glucuronide diffusion extracellular to periplasm | cerivastatin-M23-glucuronide [extracellular space] ⇌ cerivastatin-M23-glucuronide [periplasm] | several | - | - | -
Glucuronate transport in via proton symport cerivastatin-M23-glucuronide, periplasmatic | cerivastatin-M23-glucuronide [periplasm] + proton [periplasm] → cerivastatin-M23-glucuronide [cytosol] + proton [cytosol] | several | - | - | -
Cyanate diffusion extracellular to periplasm | Cyanate [extracellular space] ⇌ Cyanate [periplasm] | several | - | - | -
Cyanate transport via proton symport, periplasmatic | Cyanate [periplasm] + proton [periplasm] → Cyanate [cytosol] + proton [cytosol] | several | - | - | -
Cytidine diffusion extracellular to periplasm | Cytidine [extracellular space] ⇌ Cytidine [periplasm] | several | - | - | -
cytidine transport in via proton symport, periplasmatic | Cytidine [periplasm] + proton [periplasm] → Cytidine [cytosol] + proton [cytosol] | several | - | - | -
Cytidine Transport in via Sodium Symport, periplasmatic | Cytidine [periplasm] + Sodium [periplasm] → Cytidine [cytosol] + Sodium [cytosol] | several | - | - | -
Clonazepam diffusion extracellular to periplasm | Clonazepam [extracellular space] ⇌ Clonazepam [periplasm] | several | - | - | -
Deaminated Amiodarone Glucuronide (M14) diffusion extracellular to periplasm | Deaminated Amiodarone Glucuronide (M14) [extracellular space] ⇌ Deaminated Amiodarone Glucuronide (M14) [periplasm] | several | - | - | -
Glucuronate transport in via proton symport Deaminated Amiodarone Glucuronide (M14), periplasmatic | Deaminated Amiodarone Glucuronide (M14) [periplasm] + proton [periplasm] → Deaminated Amiodarone Glucuronide (M14) [cytosol] + proton [cytosol] | several | - | - | -
beta-glucuronidase reaction product export Deaminated Amiodarone (M5), periplasmatic | Deaminated Amiodarone (M5) [cytosol] → Deaminated Amiodarone (M5) [periplasm] | several | - | - | -
Deaminated Amiodarone (M5) diffusion extracellular to periplasm | Deaminated Amiodarone (M5) [extracellular space] ⇌ Deaminated Amiodarone (M5) [periplasm] | several | - | - | -
2-deoxyadenosine diffusion extracellular to periplasm | 2-deoxyadenosine [extracellular space] ⇌ 2-deoxyadenosine [periplasm] | several | - | - | -
deoxyadenosine transport in via proton symport reversible, periplasmatic | 2-deoxyadenosine [periplasm] + proton [periplasm] ⇌ 2-deoxyadenosine [cytosol] + proton [cytosol] | several | - | - | -
Diclofenac Acyl Glucuronide diffusion extracellular to periplasm | Diclofenac Acyl Glucuronide [extracellular space] ⇌ Diclofenac Acyl Glucuronide [periplasm] | several | - | - | -
Glucuronate transport in via proton symport Diclofenac Acyl Glucuronide, periplasmatic | Diclofenac Acyl Glucuronide [periplasm] + proton [periplasm] → Diclofenac Acyl Glucuronide [cytosol] + proton [cytosol] | several | - | - | -
beta-glucuronidase reaction product export Diclofenac, periplasmatic | Diclofenac [cytosol] → Diclofenac [periplasm] | several | - | - | -
Diclofenac diffusion extracellular to periplasm | Diclofenac [extracellular space] ⇌ Diclofenac [periplasm] | several | - | - | -
Deoxycytidine diffusion extracellular to periplasm | Deoxycytidine [extracellular space] ⇌ Deoxycytidine [periplasm] | several | - | - | -
deoxycytidine transport in via proton symport reversible, periplasmatic | Deoxycytidine [periplasm] + proton [periplasm] ⇌ Deoxycytidine [cytosol] + proton [cytosol] | several | - | - | -
Di-N-Desethylamiodarone Glucuronide Conjugate (DDEA_Glc)  diffusion extracellular to periplasm | Di-N-Desethylamiodarone Glucuronide Conjugate (DDEA_Glc) [extracellular space] ⇌ Di-N-Desethylamiodarone Glucuronide Conjugate (DDEA_Glc) [periplasm] | several | - | - | -
Glucuronate transport in via proton symport Di-N-Desethylamiodarone Glucuronide Conjugate (DDEA_Glc), periplasmatic | Di-N-Desethylamiodarone Glucuronide Conjugate (DDEA_Glc) [periplasm] + proton [periplasm] → Di-N-Desethylamiodarone Glucuronide Conjugate (DDEA_Glc) [cytosol] + proton [cytosol] | several | - | - | -
beta-glucuronidase reaction product export Di-N-Desethylamiodarone (DDEA), periplasmatic | Di-N-Desethylamiodarone (DDEA) [cytosol] → Di-N-Desethylamiodarone (DDEA) [periplasm] | several | - | - | -
Di-N-Desethylamiodarone (DDEA)  diffusion extracellular to periplasm | Di-N-Desethylamiodarone (DDEA) [extracellular space] ⇌ Di-N-Desethylamiodarone (DDEA) [periplasm] | several | - | - | -
Desmethylastemozole Glucuronide diffusion extracellular to periplasm | Desmethylastemozole Glucuronide [extracellular space] ⇌ Desmethylastemozole Glucuronide [periplasm] | several | - | - | -
Glucuronate transport in via proton symport Desmethylastemozole Glucuronide, periplasmatic | Desmethylastemozole Glucuronide [periplasm] + proton [periplasm] → Desmethylastemozole Glucuronide [cytosol] + proton [cytosol] | several | - | - | -
beta-glucuronidase reaction product export Desmethylastemizole, periplasmatic | Desmethylastemizole [cytosol] → Desmethylastemizole [periplasm] | several | - | - | -
Desmethylastemizole diffusion extracellular to periplasm | Desmethylastemizole [extracellular space] ⇌ Desmethylastemizole [periplasm] | several | - | - | -
Gemcitabine diffusion extracellular to periplasm | Gemcitabine [extracellular space] ⇌ Gemcitabine [periplasm] | several | - | - | -
Cytidine Deaminase (Gemcitabine), periplasmatic | Gemcitabine + Water + proton → 2,2-Difluorodeoxyuridine + Ammonium | periplasm | - | - | -
2,2-Difluorodeoxyuridine diffusion extracellular to periplasm | 2,2-Difluorodeoxyuridine [extracellular space] ⇌ 2,2-Difluorodeoxyuridine [periplasm] | several | - | - | -
Deoxyguanosine diffusion extracellular to periplasm | Deoxyguanosine [extracellular space] ⇌ Deoxyguanosine [periplasm] | several | - | - | -
deoxyguanosine transport in via proton symport, periplasmatic | Deoxyguanosine [periplasm] + proton [periplasm] → Deoxyguanosine [cytosol] + proton [cytosol] | several | - | - | -
5,6-Dihydro-5-fluorouracil diffusion extracellular to periplasm | 5,6-Dihydro-5-fluorouracil [extracellular space] ⇌ 5,6-Dihydro-5-fluorouracil [periplasm] | several | - | - | -
5,6-Dihydro 5-Fluoro Uracil Transport via Faciliated Diffusion, periplasmatic | 5,6-Dihydro-5-fluorouracil [periplasm] ⇌ 5,6-Dihydro-5-fluorouracil [cytosol] | several | - | - | -
2,3-dihydroxicinnamic acid diffusion extracellular to periplasm | 2,3-dihydroxicinnamic acid [extracellular space] ⇌ 2,3-dihydroxicinnamic acid [periplasm] | several | - | - | -
2,3-dihydroxicinnamic acid transport in via proton symport reversible, periplasmatic | 2,3-dihydroxicinnamic acid [periplasm] + proton [periplasm] ⇌ 2,3-dihydroxicinnamic acid [cytosol] + proton [cytosol] | several | - | - | -
3-(2,3-Dihydroxyphenyl)propanoate diffusion extracellular to periplasm | 3-(2,3-Dihydroxyphenyl)propanoate [extracellular space] ⇌ 3-(2,3-Dihydroxyphenyl)propanoate [periplasm] | several | - | - | -
3-(2,3-Dihydroxyphenyl)propanoate transport in via proton symport reversible, periplasmatic | 3-(2,3-Dihydroxyphenyl)propanoate [periplasm] + proton [periplasm] ⇌ 3-(2,3-Dihydroxyphenyl)propanoate [cytosol] + proton [cytosol] | several | - | - | -
Digoxin 16-Glucuronide diffusion extracellular to periplasm | Digoxin 16-Glucuronide [extracellular space] ⇌ Digoxin 16-Glucuronide [periplasm] | several | - | - | -
Glucuronate transport in via proton symport Digoxin 16-Glucuronide, periplasmatic | Digoxin 16-Glucuronide [periplasm] + proton [periplasm] → Digoxin 16-Glucuronide [cytosol] + proton [cytosol] | several | - | - | -
beta-glucuronidase reaction product export Digoxin, periplasmatic | Digoxin [cytosol] → Digoxin [periplasm] | several | - | - | -
Digoxin diffusion extracellular to periplasm | Digoxin [extracellular space] ⇌ Digoxin [periplasm] | several | - | - | -
Deoxyinosine diffusion extracellular to periplasm | Deoxyinosine [extracellular space] ⇌ Deoxyinosine [periplasm] | several | - | - | -
deoxyinosine transport in via proton symport, periplasmatic | Deoxyinosine [periplasm] + proton [periplasm] → Deoxyinosine [cytosol] + proton [cytosol] | several | - | - | -
Deleobuvir Glucuronide diffusion extracellular to periplasm | Deleobuvir Glucuronide [extracellular space] ⇌ Deleobuvir Glucuronide [periplasm] | several | - | - | -
Glucuronate transport in via proton symport Deleobuvir Glucuronide, periplasmatic | Deleobuvir Glucuronide [periplasm] + proton [periplasm] → Deleobuvir Glucuronide [cytosol] + proton [cytosol] | several | - | - | -
beta-glucuronidase reaction product export Deleobuvir, periplasmatic | Deleobuvir [cytosol] → Deleobuvir [periplasm] | several | - | - | -
Deleobuvir diffusion extracellular to periplasm | Deleobuvir [extracellular space] ⇌ Deleobuvir [periplasm] | several | - | - | -
Dimethylamine diffusion extracellular to periplasm | Dimethylamine [extracellular space] ⇌ Dimethylamine [periplasm] | several | - | - | -
Dimethylamine transport via proton symport, reversible, periplasmatic | Dimethylamine [periplasm] + proton [periplasm] ⇌ Dimethylamine [cytosol] + proton [cytosol] | several | - | - | -
Dimethyl sulfoxide diffusion extracellular to periplasm | Dimethyl sulfoxide [extracellular space] ⇌ Dimethyl sulfoxide [periplasm] | several | - | - | -
Dimethyl sulfide diffusion extracellular to periplasm | Dimethyl sulfide [extracellular space] ⇌ Dimethyl sulfide [periplasm] | several | - | - | -
beta-glucuronidase reaction product export 5-O-Desmethyl Donepezil, periplasmatic | 5-O-Desmethyl Donepezil [cytosol] → 5-O-Desmethyl Donepezil [periplasm] | several | - | - | -
5-O-Desmethyl Donepezil diffusion extracellular to periplasm | 5-O-Desmethyl Donepezil [extracellular space] ⇌ 5-O-Desmethyl Donepezil [periplasm] | several | - | - | -
beta-glucuronidase reaction product export 6-O-Desmethyldonepezil, periplasmatic | 6-O-Desmethyldonepezil [cytosol] → 6-O-Desmethyldonepezil [periplasm] | several | - | - | -
6-O-Desmethyldonepezil diffusion extracellular to periplasm | 6-O-Desmethyldonepezil [extracellular space] ⇌ 6-O-Desmethyldonepezil [periplasm] | several | - | - | -
Donepezil Metabolite M11 diffusion extracellular to periplasm | Donepezil Metabolite M11 [extracellular space] ⇌ Donepezil Metabolite M11 [periplasm] | several | - | - | -
Glucuronate transport in via proton symport Donepezil Metabolite M11, periplasmatic | Donepezil Metabolite M11 [periplasm] + proton [periplasm] → Donepezil Metabolite M11 [cytosol] + proton [cytosol] | several | - | - | -
Donepezil Metabolite M12 diffusion extracellular to periplasm | Donepezil Metabolite M12 [extracellular space] ⇌ Donepezil Metabolite M12 [periplasm] | several | - | - | -
Glucuronate transport in via proton symport Donepezil Metabolite M12, periplasmatic | Donepezil Metabolite M12 [periplasm] + proton [periplasm] → Donepezil Metabolite M12 [cytosol] + proton [cytosol] | several | - | - | -
Donepezil Metabolite M13 diffusion extracellular to periplasm | Donepezil Metabolite M13 [extracellular space] ⇌ Donepezil Metabolite M13 [periplasm] | several | - | - | -
Glucuronate transport in via proton symport Donepezil Metabolite M13, periplasmatic | Donepezil Metabolite M13 [periplasm] + proton [periplasm] → Donepezil Metabolite M13 [cytosol] + proton [cytosol] | several | - | - | -
Donepezil Metabolite M14 diffusion extracellular to periplasm | Donepezil Metabolite M14 [extracellular space] ⇌ Donepezil Metabolite M14 [periplasm] | several | - | - | -
Glucuronate transport in via proton symport Donepezil Metabolite M14, periplasmatic | Donepezil Metabolite M14 [periplasm] + proton [periplasm] → Donepezil Metabolite M14 [cytosol] + proton [cytosol] | several | - | - | -
beta-glucuronidase reaction product export Donepezil Metabolite M9, periplasmatic | Donepezil Metabolite M9 [cytosol] → Donepezil Metabolite M9 [periplasm] | several | - | - | -
Donepezil Metabolite M9 diffusion extracellular to periplasm | Donepezil Metabolite M9 [extracellular space] ⇌ Donepezil Metabolite M9 [periplasm] | several | - | - | -
Etravarine Dihydroxylated Glucuronide diffusion extracellular to periplasm | Etravarine Dihydroxylated Glucuronide [extracellular space] ⇌ Etravarine Dihydroxylated Glucuronide [periplasm] | several | - | - | -
Glucuronate transport in via proton symport Etravarine Dihydroxylated Glucuronide, periplasmatic | Etravarine Dihydroxylated Glucuronide [periplasm] + proton [periplasm] → Etravarine Dihydroxylated Glucuronide [cytosol] + proton [cytosol] | several | - | - | -
beta-glucuronidase reaction product export Etravarine Dihydroxylated (M4  M5  M6), periplasmatic | Etravarine Dihydroxylated (M4, M5, M6) [cytosol] → Etravarine Dihydroxylated (M4, M5, M6) [periplasm] | several | - | - | -
Etravarine Dihydroxylated (M4, M5, M6) diffusion extracellular to periplasm | Etravarine Dihydroxylated (M4, M5, M6) [extracellular space] ⇌ Etravarine Dihydroxylated (M4, M5, M6) [periplasm] | several | - | - | -
Dihydroxyvoriconazole Glucuronide diffusion extracellular to periplasm | Dihydroxyvoriconazole Glucuronide [extracellular space] ⇌ Dihydroxyvoriconazole Glucuronide [periplasm] | several | - | - | -
Glucuronate transport in via proton symport Dihydroxyvoriconazole Glucuronide, periplasmatic | Dihydroxyvoriconazole Glucuronide [periplasm] + proton [periplasm] → Dihydroxyvoriconazole Glucuronide [cytosol] + proton [cytosol] | several | - | - | -
beta-glucuronidase reaction product export Dihydroxyvoriconazole, periplasmatic | Dihydroxyvoriconazole [cytosol] → Dihydroxyvoriconazole [periplasm] | several | - | - | -
Dihydroxyvoriconazole diffusion extracellular to periplasm | Dihydroxyvoriconazole [extracellular space] ⇌ Dihydroxyvoriconazole [periplasm] | several | - | - | -
2-deoxy-D-ribose diffusion extracellular to periplasm | 2-deoxy-D-ribose [extracellular space] ⇌ 2-deoxy-D-ribose [periplasm] | several | - | - | -
Deoxyribose transport via ABC system, periplasmatic | ATP [cytosol] + 2-deoxy-D-ribose [periplasm] + Water [cytosol] → ADP [cytosol] + 2-deoxy-D-ribose [cytosol] + proton [cytosol] + hydrogenphosphate [cytosol] | several | - | - | -
Deoxyuridine diffusion extracellular to periplasm | Deoxyuridine [extracellular space] ⇌ Deoxyuridine [periplasm] | several | - | - | -
deoxyuridine transport in via proton symport, periplasmatic | Deoxyuridine [periplasm] + proton [periplasm] → Deoxyuridine [cytosol] + proton [cytosol] | several | - | - | -
Dextrorphan O-Glucuronide diffusion extracellular to periplasm | Dextrorphan O-Glucuronide [extracellular space] ⇌ Dextrorphan O-Glucuronide [periplasm] | several | - | - | -
Glucuronate transport in via proton symport Dextrorphan O-Glucuronide, periplasmatic | Dextrorphan O-Glucuronide [periplasm] + proton [periplasm] → Dextrorphan O-Glucuronide [cytosol] + proton [cytosol] | several | - | - | -
beta-glucuronidase reaction product export Dextrorphan, periplasmatic | Dextrorphan [cytosol] → Dextrorphan [periplasm] | several | - | - | -
Dextrorphan diffusion extracellular to periplasm | Dextrorphan [extracellular space] ⇌ Dextrorphan [periplasm] | several | - | - | -
Efavirenz Glucuronide diffusion extracellular to periplasm | Efavirenz Glucuronide [extracellular space] ⇌ Efavirenz Glucuronide [periplasm] | several | - | - | -
Glucuronate transport in via proton symport Efavirenz Glucuronide, periplasmatic | Efavirenz Glucuronide [periplasm] + proton [periplasm] → Efavirenz Glucuronide [cytosol] + proton [cytosol] | several | - | - | -
beta-glucuronidase reaction product export Efavirenz, periplasmatic | Efavirenz [cytosol] → Efavirenz [periplasm] | several | - | - | -
Efavirenz diffusion extracellular to periplasm | Efavirenz [extracellular space] ⇌ Efavirenz [periplasm] | several | - | - | -
Eltrombopag Glucuronide (M2) diffusion extracellular to periplasm | Eltrombopag Glucuronide (M2) [extracellular space] ⇌ Eltrombopag Glucuronide (M2) [periplasm] | several | - | - | -
Glucuronate transport in via proton symport Eltrombopag Glucuronide (M2), periplasmatic | Eltrombopag Glucuronide (M2) [periplasm] + proton [periplasm] → Eltrombopag Glucuronide (M2) [cytosol] + proton [cytosol] | several | - | - | -
Eltrombopag M3 (Glucuronide Conjugate) diffusion extracellular to periplasm | Eltrombopag M3 (Glucuronide Conjugate) [extracellular space] ⇌ Eltrombopag M3 (Glucuronide Conjugate) [periplasm] | several | - | - | -
Glucuronate transport in via proton symport Eltrombopag M3 (Glucuronide Conjugate), periplasmatic | Eltrombopag M3 (Glucuronide Conjugate) [periplasm] + proton [periplasm] → Eltrombopag M3 (Glucuronide Conjugate) [cytosol] + proton [cytosol] | several | - | - | -
Eltrombopag M4 (Glucuronide Conjugate) diffusion extracellular to periplasm | Eltrombopag M4 (Glucuronide Conjugate) [extracellular space] ⇌ Eltrombopag M4 (Glucuronide Conjugate) [periplasm] | several | - | - | -
Glucuronate transport in via proton symport Eltrombopag M4 (Glucuronide Conjugate), periplasmatic | Eltrombopag M4 (Glucuronide Conjugate) [periplasm] + proton [periplasm] → Eltrombopag M4 (Glucuronide Conjugate) [cytosol] + proton [cytosol] | several | - | - | -
beta-glucuronidase reaction product export Eltrombopag, periplasmatic | Eltrombopag [cytosol] → Eltrombopag [periplasm] | several | - | - | -
Eltrombopag diffusion extracellular to periplasm | Eltrombopag [extracellular space] ⇌ Eltrombopag [periplasm] | several | - | - | -
17beta-estradiol 3-glucosiduronic acid diffusion extracellular to periplasm | 17beta-estradiol 3-glucosiduronic acid [extracellular space] ⇌ 17beta-estradiol 3-glucosiduronic acid [periplasm] | several | - | - | -
Glucuronate transport in via proton symport estradiol-17-glucuronide, periplasmatic | 17beta-estradiol 3-glucosiduronic acid [periplasm] + proton [periplasm] → 17beta-estradiol 3-glucosiduronic acid [cytosol] + proton [cytosol] | several | - | - | -
beta-glucuronidase reaction product export estradiol, periplasmatic | Estradiol c [cytosol] → Estradiol c [periplasm] | several | - | - | -
estradiol diffusion extracellular to periplasm | Estradiol c [extracellular space] ⇌ Estradiol c [periplasm] | several | - | - | -
16-Glucuronide-estriol diffusion extracellular to periplasm | 16-Glucuronide-estriol [extracellular space] ⇌ 16-Glucuronide-estriol [periplasm] | several | - | - | -
Glucuronate transport in via proton symport estriol-16-glucuronide, periplasmatic | 16-Glucuronide-estriol [periplasm] + proton [periplasm] → 16-Glucuronide-estriol [cytosol] + proton [cytosol] | several | - | - | -
beta-glucuronidase reaction product export estriol, periplasmatic | Estriol c [cytosol] → Estriol c [periplasm] | several | - | - | -
estriol diffusion extracellular to periplasm | Estriol c [extracellular space] ⇌ Estriol c [periplasm] | several | - | - | -
estrone 3-glucosiduronic acid diffusion extracellular to periplasm | estrone 3-glucosiduronic acid [extracellular space] ⇌ estrone 3-glucosiduronic acid [periplasm] | several | - | - | -
Glucuronate transport in via proton symport Estrone-3-glucuronide, periplasmatic | estrone 3-glucosiduronic acid [periplasm] + proton [periplasm] → estrone 3-glucosiduronic acid [cytosol] + proton [cytosol] | several | - | - | -
estrone diffusion extracellular to periplasm | Estrone cytosol [extracellular space] ⇌ Estrone cytosol [periplasm] | several | - | - | -
beta-glucuronidase reaction product export estrone, periplasmatic | Estrone cytosol [cytosol] → Estrone cytosol [periplasm] | several | - | - | -
etha[c] diffusion extracellular to periplasm | Ethanolamine [extracellular space] ⇌ Ethanolamine [periplasm] | several | - | - | -
Ethanolamine transport in via proton symport, periplasmatic | Ethanolamine [periplasm] + proton [periplasm] → Ethanolamine [cytosol] + proton [cytosol] | several | - | - | -
ethanesulfonate diffusion extracellular to periplasm | ethanesulfonate [extracellular space] ⇌ ethanesulfonate [periplasm] | several | - | - | -
ethanesulfonate transport via ABC system, periplasmatic | ATP [cytosol] + ethanesulfonate [periplasm] + Water [cytosol] → ADP [cytosol] + ethanesulfonate [cytosol] + proton [cytosol] + hydrogenphosphate [cytosol] | several | - | - | -
ethanol diffusion extracellular to periplasm | Ethanol [extracellular space] ⇌ Ethanol [periplasm] | several | - | - | -
ethanol reversible transport via proton symport, periplasmatic | Ethanol [periplasm] + proton [periplasm] ⇌ Ethanol [cytosol] + proton [cytosol] | several | - | - | -
Ezetimibe Glucuronide diffusion extracellular to periplasm | Ezetimibe Glucuronide [extracellular space] ⇌ Ezetimibe Glucuronide [periplasm] | several | - | - | -
Glucuronate transport in via proton symport Ezetimibe Glucuronide, periplasmatic | Ezetimibe Glucuronide [periplasm] + proton [periplasm] → Ezetimibe Glucuronide [cytosol] + proton [cytosol] | several | - | - | -
beta-glucuronidase reaction product export Ezetimibe, periplasmatic | Ezetimibe [cytosol] → Ezetimibe [periplasm] | several | - | - | -
Ezetimibe diffusion extracellular to periplasm | Ezetimibe [extracellular space] ⇌ Ezetimibe [periplasm] | several | - | - | -
formaldehyde diffusion extracellular to periplasm | formaldehyde [extracellular space] ⇌ formaldehyde [periplasm] | several | - | - | -
Free Diffusion, periplasmatic | formaldehyde [periplasm] ⇌ formaldehyde [cytosol] | several | - | - | -
5-Fluorocytosine diffusion extracellular to periplasm | 5-Fluorocytosine [extracellular space] ⇌ 5-Fluorocytosine [periplasm] | several | - | - | -
5-fluorocytosine transport via Faciliated Diffusion, periplasmatic | 5-Fluorocytosine [periplasm] ⇌ 5-Fluorocytosine [cytosol] | several | - | - | -
Fe2+ diffusion extracellular to periplasm | Fe2+ [extracellular space] ⇌ Fe2+ [periplasm] | several | - | - | -
iron (II) transport via ABC system, periplasmatic | ATP [cytosol] + Fe2+ [periplasm] + Water [cytosol] → ADP [cytosol] + Fe2+ [cytosol] + proton [cytosol] + hydrogenphosphate [cytosol] | several | - | - | -
Fe3+ diffusion extracellular to periplasm | Fe3+ [extracellular space] ⇌ Fe3+ [periplasm] | several | - | - | -
iron (III) transport via ABC system, periplasmatic | ATP [cytosol] + Fe3+ [periplasm] + Water [cytosol] → ADP [cytosol] + Fe3+ [cytosol] + proton [cytosol] + hydrogenphosphate [cytosol] | several | 3.6.3.30 | - | -
iron III transport, periplasmatic | Fe3+ [periplasm] → Fe3+ [cytosol] | several | - | - | -
Ferrichrome diffusion extracellular to periplasm | Ferrichrome [extracellular space] ⇌ Ferrichrome [periplasm] | several | - | - | -
Ferrichrome transport via ABC module, periplasmatic | ATP [cytosol] + Ferrichrome [periplasm] + Water [cytosol] → ADP [cytosol] + Ferrichrome [cytosol] + proton [cytosol] + hydrogenphosphate [cytosol] | several | 3.6.3.34 | - | -
Folate secretion, periplasmatic | Folate [cytosol] → Folate [periplasm] | several | - | - | -
Folate diffusion extracellular to periplasm | Folate [extracellular space] ⇌ Folate [periplasm] | several | - | - | -
Formate diffusion extracellular to periplasm | Formate [extracellular space] ⇌ Formate [periplasm] | several | - | - | -
formate transport in via proton symport, periplasmatic | Formate [periplasm] + proton [periplasm] ⇌ Formate [cytosol] + proton [cytosol] | several | - | - | -
D-Fructuronate diffusion extracellular to periplasm | D-Fructuronate [extracellular space] ⇌ D-Fructuronate [periplasm] | several | - | - | -
D-fructuronate transport via proton symport, reversible, periplasmatic | D-Fructuronate [periplasm] + proton [periplasm] ⇌ D-Fructuronate [cytosol] + proton [cytosol] | several | - | - | -
D-Fructose diffusion extracellular to periplasm | D-Fructose [extracellular space] ⇌ D-Fructose [periplasm] | several | - | - | -
D-fructose transport via PEP:Pyr PTS, periplasmatic | D-Fructose [periplasm] + Phosphoenolpyruvate [cytosol] → D-Fructose 1-phosphate [cytosol] + Pyruvate [cytosol] | several | - | - | -
L-Fucose 1-phosphate diffusion extracellular to periplasm | L-Fucose 1-phosphate [extracellular space] ⇌ L-Fucose 1-phosphate [periplasm] | several | - | - | -
Fucose 1-phosphate transport via phosphate antiport, periplasmatic | L-Fucose 1-phosphate [periplasm] + 2 hydrogenphosphate [cytosol] ⇌ L-Fucose 1-phosphate [cytosol] + 2 hydrogenphosphate [periplasm] | several | - | - | -
Fumarate diffusion extracellular to periplasm | Fumarate [extracellular space] ⇌ Fumarate [periplasm] | several | - | - | -
Fumarate transport via proton symport (2 H), periplasmatic | Fumarate [periplasm] + 2 proton [periplasm] → Fumarate [cytosol] + 2 proton [cytosol] | several | - | - | -
Fumarate transport via diffusion, periplasmatic | Fumarate [cytosol] ⇌ Fumarate [periplasm] | several | - | - | -
fumarate irreversible transport via symport, periplasmatic | Fumarate [periplasm] + proton [periplasm] → Fumarate [cytosol] + proton [cytosol] | several | - | - | -
fluvstatin-glucuronide diffusion extracellular to periplasm | fluvstatin-glucuronide [extracellular space] ⇌ fluvstatin-glucuronide [periplasm] | several | - | - | -
Glucuronate transport in via proton symport fluvstatin-glucuronide, periplasmatic | fluvstatin-glucuronide [periplasm] + proton [periplasm] → fluvstatin-glucuronide [cytosol] + proton [cytosol] | several | - | - | -
des-isopropyl-dihydro-fluvastatin-tetranor-glucuronide diffusion extracellular to periplasm | des-isopropyl-dihydro-fluvastatin-tetranor-glucuronide [extracellular space] ⇌ des-isopropyl-dihydro-fluvastatin-tetranor-glucuronide [periplasm] | several | - | - | -
Glucuronate transport in via proton symport des-isopropyl-dihydro-fluvastatin-tetranor-glucuronide, periplasmatic | des-isopropyl-dihydro-fluvastatin-tetranor-glucuronide [periplasm] + proton [periplasm] → des-isopropyl-dihydro-fluvastatin-tetranor-glucuronide [cytosol] + proton [cytosol] | several | - | - | -
beta-glucuronidase reaction product export des-isopropyl-dihydro-fluvastatin-tetranor, periplasmatic | des-isopropyl-dihydro-fluvastatin-tetranor [cytosol] → des-isopropyl-dihydro-fluvastatin-tetranor [periplasm] | several | - | - | -
des-isopropyl-dihydro-fluvastatin-tetranor diffusion extracellular to periplasm | des-isopropyl-dihydro-fluvastatin-tetranor [extracellular space] ⇌ des-isopropyl-dihydro-fluvastatin-tetranor [periplasm] | several | - | - | -
beta-glucuronidase reaction product export fluvastatin, periplasmatic | fluvastatin [cytosol] → fluvastatin [periplasm] | several | - | - | -
fluvastatin diffusion extracellular to periplasm | fluvastatin [extracellular space] ⇌ fluvastatin [periplasm] | several | - | - | -
D-Glucose 6-phosphate diffusion extracellular to periplasm | D-Glucose 6-phosphate [extracellular space] ⇌ D-Glucose 6-phosphate [periplasm] | several | - | - | -
Glucose-6-phosphate transport via phosphate antiport, periplasmatic | D-Glucose 6-phosphate [periplasm] + 2 hydrogenphosphate [cytosol] → D-Glucose 6-phosphate [cytosol] + 2 hydrogenphosphate [periplasm] | several | - | - | -
D-Galactonate diffusion extracellular to periplasm | D-Galactonate [extracellular space] ⇌ D-Galactonate [periplasm] | several | - | - | -
D-galactonate transport via proton symport, reversible, periplasmatic | D-Galactonate [periplasm] + proton [periplasm] ⇌ D-Galactonate [cytosol] + proton [cytosol] | several | - | - | -
D-Galactarate diffusion extracellular to periplasm | D-Galactarate [extracellular space] ⇌ D-Galactarate [periplasm] | several | - | - | -
galactarate transport in via proton symport, periplasmatic | D-Galactarate [periplasm] + proton [periplasm] ⇌ D-Galactarate [cytosol] + proton [cytosol] | several | - | - | -
galactitol diffusion extracellular to periplasm | galactitol [extracellular space] ⇌ galactitol [periplasm] | several | - | - | -
Galactitol transport via PEP:Pyr PTS, periplasmatic | galactitol [periplasm] + Phosphoenolpyruvate [cytosol] → Galactitol 1-phosphate [cytosol] + Pyruvate [cytosol] | several | - | - | -
galacturonate transport in via proton symport, periplasmatic | D-Galacturonate [cytosol] + proton [cytosol] ⇌ D-Galacturonate [periplasm] + proton [periplasm] | several | - | - | -
D-Galacturonate diffusion extracellular to periplasm | D-Galacturonate [extracellular space] ⇌ D-Galacturonate [periplasm] | several | - | - | -
D-Galactose diffusion extracellular to periplasm | D-Galactose [extracellular space] ⇌ D-Galactose [periplasm] | several | - | - | -
D-galactose transport via ABC system, periplasmatic | ATP [cytosol] + D-Galactose [periplasm] + Water [cytosol] → ADP [cytosol] + D-Galactose [cytosol] + proton [cytosol] + hydrogenphosphate [cytosol] | several | 3.6.3.17 | - | -
Galactose Transport (Uniport), periplasmatic | D-Galactose [periplasm] ⇌ D-Galactose [cytosol] | several | - | - | -
D-Galactose Transport via Proton Symport, periplasmatic | D-Galactose [periplasm] + 2 proton [periplasm] → D-Galactose [cytosol] + 2 proton [cytosol] | several | - | - | -
D-Glucosamine diffusion extracellular to periplasm | D-Glucosamine [extracellular space] ⇌ D-Glucosamine [periplasm] | several | - | - | -
D-glucosamine transport via PEP:Pyr PTS, periplasmatic | D-Glucosamine [periplasm] + Phosphoenolpyruvate [cytosol] → D-Glucosamine 6-phosphate [cytosol] + Pyruvate [cytosol] | several | - | - | -
gamma-butyrobetaine transport, periplasmatic | gamma-butyrobetaine [cytosol] → gamma-butyrobetaine [periplasm] | several | - | - | -
glucuronide-conjugate of 3-methoxy-acetaminophen diffusion extracellular to periplasm | glucuronide-conjugate of 3-methoxy-acetaminophen [extracellular space] ⇌ glucuronide-conjugate of 3-methoxy-acetaminophen [periplasm] | several | - | - | -
Glucuronate transport in via proton symport glucuronide-conjugate of 3-methoxy-acetaminophen, periplasmatic | glucuronide-conjugate of 3-methoxy-acetaminophen [periplasm] + proton [periplasm] → glucuronide-conjugate of 3-methoxy-acetaminophen [cytosol] + proton [cytosol] | several | - | - | -
D-gluconate diffusion extracellular to periplasm | D-gluconate [extracellular space] ⇌ D-gluconate [periplasm] | several | - | - | -
D-gluconate transport via proton symport, reversible, periplasmatic | D-gluconate [periplasm] + proton [periplasm] ⇌ D-gluconate [cytosol] + proton [cytosol] | several | - | - | -
D-glucarate(2-) diffusion extracellular to periplasm | D-glucarate(2-) [extracellular space] ⇌ D-glucarate(2-) [periplasm] | several | - | - | -
glucarate transport in via proton symport, periplasmatic | D-glucarate(2-) [periplasm] + proton [periplasm] ⇌ D-glucarate(2-) [cytosol] + proton [cytosol] | several | - | - | -
D-glucuronate diffusion extracellular to periplasm | D-glucuronate [extracellular space] ⇌ D-glucuronate [periplasm] | several | - | - | -
glucuronate transport in via proton symport, periplasmatic | D-glucuronate [periplasm] + proton [periplasm] ⇌ D-glucuronate [cytosol] + proton [cytosol] | several | - | - | -
D-glucose diffusion extracellular to periplasm | D-glucose [extracellular space] ⇌ D-glucose [periplasm] | several | - | - | -
D-glucose transport via ABC system, periplasmatic | ATP [cytosol] + D-glucose [periplasm] + Water [cytosol] → ADP [cytosol] + D-glucose [cytosol] + proton [cytosol] + hydrogenphosphate [cytosol] | several | 3.6.3.17 | - | -
D-glucose transport via PEP:Pyr PTS, periplasmatic | D-glucose [periplasm] + Phosphoenolpyruvate [cytosol] → D-Glucose 6-phosphate [cytosol] + Pyruvate [cytosol] | several | - | - | -
L-glutamine diffusion extracellular to periplasm | L-glutamine [extracellular space] ⇌ L-glutamine [periplasm] | several | - | - | -
L-glutamine transport via ABC system, periplasmatic | ATP [cytosol] + L-glutamine [periplasm] + Water [cytosol] → ADP [cytosol] + L-glutamine [cytosol] + proton [cytosol] + hydrogenphosphate [cytosol] | several | 3.6.3.21 | - | -
L-glutamine reversible transport via proton symport, periplasmatic | L-glutamine [periplasm] + proton [periplasm] ⇌ L-glutamine [cytosol] + proton [cytosol] | several | - | - | -
Galantamine Glucuronide diffusion extracellular to periplasm | Galantamine Glucuronide [extracellular space] ⇌ Galantamine Glucuronide [periplasm] | several | - | - | -
Glucuronate transport in via proton symport Galantamine Glucuronide, periplasmatic | Galantamine Glucuronide [periplasm] + proton [periplasm] → Galantamine Glucuronide [cytosol] + proton [cytosol] | several | - | - | -
beta-glucuronidase reaction product export Galantamine, periplasmatic | Galantamine [cytosol] → Galantamine [periplasm] | several | - | - | -
Galantamine diffusion extracellular to periplasm | Galantamine [extracellular space] ⇌ Galantamine [periplasm] | several | - | - | -
L-glutamate diffusion extracellular to periplasm | L-glutamate [extracellular space] ⇌ L-glutamate [periplasm] | several | - | - | -
L-glutamate transport via ABC system, periplasmatic | ATP [cytosol] + L-glutamate [periplasm] + Water [cytosol] → ADP [cytosol] + L-glutamate [cytosol] + proton [cytosol] + hydrogenphosphate [cytosol] | several | 3.6.3.21 | - | -
L-glutamate transport in via proton symport, periplasmatic | L-glutamate [periplasm] + proton [periplasm] → L-glutamate [cytosol] + proton [cytosol] | several | - | - | -
Major Facilitator (Mfs) Tcdb:2.A.18.6.3, periplasmatic | L-glutamate [periplasm] + Sodium [periplasm] → L-glutamate [cytosol] + Sodium [cytosol] | several | - | - | -
Glycyl-L-asparagine diffusion extracellular to periplasm | Glycyl-L-asparagine [extracellular space] ⇌ Glycyl-L-asparagine [periplasm] | several | - | - | -
Glycyl-L-asparagine transport via ABC system, periplasmatic | ATP [cytosol] + Glycyl-L-asparagine [periplasm] + Water [cytosol] → ADP [cytosol] + Glycyl-L-asparagine [cytosol] + proton [cytosol] + hydrogenphosphate [cytosol] | several | - | - | -
Glycyl-L-aspartate diffusion extracellular to periplasm | Glycyl-L-aspartate [extracellular space] ⇌ Glycyl-L-aspartate [periplasm] | several | - | - | -
Glycyl-L-aspartate transport via ABC system, periplasmatic | ATP [cytosol] + Glycyl-L-aspartate [periplasm] + Water [cytosol] → ADP [cytosol] + Glycyl-L-aspartate [cytosol] + proton [cytosol] + hydrogenphosphate [cytosol] | several | - | - | -

Subsystem: Transport, periplasmatic